D2R05 (sirno/niche_expansion_data): genome-scale metabolic model of an organism or community that the file does not name
File D2R05.xml in the GitHub repository sirno/niche_expansion_data.
Description: This model was built with CarveMe version 1.2.2

The model has 2044 reactions, 1382 metabolites and 1042 genes. Metabolites by compartment: cytosol 928, periplasm 251, extracellular space 203.
The model file names no subsystems; reactions are grouped by the subsystem or pathway that their identifiers have in BiGG, VMH, KEGG or MetaCyc, so a group may be only a fragment of its pathway.

Subsystems (reactions, genes):
- Exchange and demand reactions: 201, 0
- Glycerophospholipid metabolism: 178, 20
- Transport, Inner Membrane: 173, 78
- Cofactor and Prosthetic Group Biosynthesis: 145, 140
- Cell Envelope Biosynthesis: 118, 51
- Transport: 109, 77
- Nucleotide Salvage Pathway: 104, 85
- Alternate Carbon Metabolism: 101, 104
- Transport, Outer Membrane Porin: 90, 4
- Membrane Lipid Metabolism: 63, 39
- Lipopolysaccharide Biosynthesis / Recycling: 61, 32
- Inorganic Ion Transport and Metabolism: 43, 40
- Arginine and proline metabolism: 38, 36
- Transport, extracellular: 34, 25
- Transport, Outer Membrane: 29, 15
- Murein Recycling: 29, 20
- Oxidative Phosphorylation: 29, 57
- Purine and Pyrimidine Biosynthesis: 23, 22
- Reactions with no subsystem: 22, 21
- Glycolysis / Gluconeogenesis: 21, 31
- Tyrosine, Tryptophan, and Phenylalanine Metabolism: 21, 22
- Valine, leucine, and isoleucine metabolism: 20, 26
- Methionine Metabolism: 17, 15
- Citric Acid Cycle: 14, 22
- Folate Metabolism: 14, 17
- Histidine metabolism: 14, 17
- Pyruvate metabolism: 13, 19
- Cysteine Metabolism: 13, 26
- Threonine and Lysine Metabolism: 13, 16
- Fatty acid synthesis: 13, 3
- Pentose phosphate pathway: 13, 14
- Murein Biosynthesis: 11, 6
- Nitrogen metabolism: 10, 9
- Glycine and Serine Metabolism: 10, 13
- Carbohydrates and related molecules: 9, 6
- Amino acids and related molecules: 8, 5
- Phosphate and sulfur: 8, 2
- Tyrosine metabolism: 7, 8
- Aromatic Compounds Degradation, B Ketoadipate pathway: 7, 6
- Aromatic Compound degradation: 7, 4
- Alanine and Aspartate Metabolism: 7, 9
- Glutamate metabolism: 7, 9
- Anaplerotic Reactions: 7, 9
- Amino Acid Metabolism: 6, 6
- Lysine metabolism: 6, 5
- Fatty Acid Metabolism: 6, 5
- Xylan Metabolism: 6, 3
- Lipids: 5, 2
- Purine metabolism: 4, 1
- Methylglyoxal Metabolism: 4, 7
- 4 hydroxyphenylacetate catabolism: 4, 4
- Membrane bioenergetics: 4, 1
- Fatty Acid Degradation: 3, 5
- Butanoate metabolism: 3, 3
- Glycerolipid metabolism: 3, 5
- Respiratory chain: 3, 3
- Glycine, serine and threonine metabolism: 3, 5
- Starch and sucrose metabolism: 3, 3
- Nucleotides: 3, 3
- Putative Transporters: 3, 1
- Folate biosynthesis: 3, 3
- Fatty acid activation: 3, 3
- Fructose and mannose metabolism: 3, 1
- TCA cycle: 3, 3
- Central Metabolism: 3, 4
- Glycine, serine, alanine, and threonine metabolism: 3, 2
- Energy Metabolism: 3, 2
- Vitamins and Cofactor Biosynthesis: 2, 2
- Propanoate metabolism: 2, 2
- Redox Metabolism: 2, 1
- Tryptophan metabolism: 2, 2
- Starch metabolism: 2, 1
- ATP-driven transport: 2, 2
- Alternate Carbon and Nitrogen source, Amines and Polyamines Metabolism: 2, 3
- Other Amino Acid Metabolism: 2, 6
- cyanophycin metabolism: 2, 2
- Riboflavin metabolism: 2, 2
- Glucan Metabolism: 2, 2
- Glyoxylate Metabolism: 2, 2
- Glyoxylate and dicarboxylate metabolism: 2, 4
- Glutathione metabolism: 2, 4
- Pyrimidine metabolism: 2, 1
- Laminarine Metabolism: 2, 2
- Oxidoreduction of electron transfer metabolites: 2, 2
- NAD Metabolism: 2, 1
- Biomass and maintenance functions: 2, 3
- Gluconeogenesis: 2, 1
- Respiration: 2, 2
- Benzoate degradation: 1, 1
- Alternate Carbon, Butanediol Metabolism: 1, 2
- IMP Biosynthesis: 1, 1
- Stickland Reaction: 1, 1
- Other function: 1, 1
- Phenylacetyl-CoA pathway: 1, 3
- Tetrahydrobiopterin: 1, 1
- Valine, leucine and isoleucine degradation: 1, 0
- Methane metabolism: 1, 2
- Iron uptake and metabolism: 1, 4
- Photosynthesis: 1, 0
- Glycolysis: 1, 1
- One carbon pool by folate: 1, 0
- Membrane Metabolism: 1, 0
- Glycogen Metabolism: 1, 1
- Terpenoid backbone biosynthesis: 1, 2
- Citrate cycle (TCA cycle): 1, 1
- Fatty acid elongation: 1, 1
- Polyprenyl Metabolism: 1, 1
- Other: 1, 0
- Nitrite metabolism: 1, 1
- Arabinogalactan biosynthesis: 1, 1
- ORN transport: 1, 2
- Photorespiration/Glyoxylate Degredation: 1, 1
- Aromatic Acid Breakdown: 1, 1
- Phenylalanine metabolism: 1, 4
- Homogentisate Pathway: 1, 1
- Calvin cycle/Pentose phosphate pathway: 1, 1
- Galactose metabolism: 1, 1
- Alternate Carbon source: 1, 0
- Carbon fixation: 1, 0
- Secondary transporters: 1, 1
- Alanine, aspartate and glutamate metabolism: 1, 1
- Sulfur metabolism: 1, 3
- Lipopolysaccharide biosynthesis: 1, 1
- Cofactor and Prosthetic Group Metabolism: 1, 4
- Thiamine metabolism: 1, 0
- Nucleotides and nucleic acids: 1, 3

Biomass reaction Biomass reaction: 0.000215957 10-Formyltetrahydrofolate + 0.497466 L-Alanine + 0.000215957 S-Adenosyl-L-methionine + 0.286451 L-Arginine + 0.233442 L-Asparagine + 0.233442 L-Aspartate + 52.4155 ATP + 0.00504062 Calcium + 0.00504062 Chloride + 0.000557809 Coenzyme A + 9.68419e-05 Co2+ + 0.129292 CTP + 0.000686609 Cu2+ + 0.0886878 L-Cysteine + 0.0253397 DATP + 0.0261638 DCTP + 0.0261638 DGTP + 0.0253397 DTTP + 0.000215957 Flavin adenine dinucleotide oxidized + 0.00650293 Fe2+ + 0.00756142 Fe3+ + 0.254849 L-Glutamine + 0.254849 L-Glutamate + 0.59329 Glycine + 0.208303 GTP + 47.0666 H2O + 0.0917461 L-Histidine + 0.281354 L-Isoleucine + 0.189029 Potassium + 0.436303 L-Leucine + 0.332324 L-Lysine + 0.148832 L-Methionine + 0.00840103 Magnesium + 0.000215957 5,10-Methylenetetrahydrofolate + 0.000669178 Mn2+ + 9.68419e-05 Menaquinol 8 + 0.00177318 Nicotinamide adenine dinucleotide + 0.000432883 Nicotinamide adenine dinucleotide phosphate + 0.179414 L-Phenylalanine + 0.214074 L-Proline + 0.000215957 Pyridoxal 5'-phosphate + 0.000215957 Riboflavin + 0.208977 L-Serine + 0.004201 Sulfate + 0.000215957 5,6,7,8-Tetrahydrofolate + 0.000215957 Thiamine diphosphate + 0.245675 L-Threonine + 0.0550478 L-Tryptophan + 0.133541 L-Tyrosine + 0.0968419 Undecaprenyl-diphospho-N-acetylmuramoyl-(N-acetylglucosamine)-L-ala-D-glu-meso-2,6-diaminopimeloyl-D-ala-D-ala + 0.139553 UTP + 0.409798 L-Valine + 0.000330231 Zinc => 52.2462 ADP + 52.2462 H+ + 52.242 Phosphate + 0.749462 Diphosphate